One subsystem of 1218108.3 (emmamglass/ProbioticsAndWomensHealth), a genome-scale metabolic model of Empedobacter brevis NBRC 14943 = ATCC 43319: 27 reactions and 37 genes.
The model file names no subsystems; reactions are grouped by the subsystem or pathway that their identifiers have in BiGG, VMH, KEGG or MetaCyc, so a group may be only a fragment of its pathway.
The model names genes by KEGG entries, such as bxe:Bxe_C1266. These are probably homologs, not this organism's own genes.

- Ethanol + NAD <-> NADH + H+ + Acetaldehyde in the cytosol. ALCOHOL-DEHYDROG-RXN (EC 1.1.1.1, 1.1.1.71), encoded by bxe:Bxe_C1266 or paej:H70737_30070 or efd:EFD32_0104.
- Acetaldehyde + H2O + NAD <-> Acetate + NADH + 2 H+ in the cytosol. Aldehyde Dehydrogenase, Putative (Aldh) (EC 1.2.1.3, 1.2.1.5), encoded by elb:VO54_01072 or sld:T261_0279 or ebv:F0358_13815 or ebv:F0358_11790 or chk:D4L85_31480.
- ATP + CoA + Acetate -> PPi + AMP + Acetyl-CoA + H+ in the cytosol. Acetyl-Coa Synthetase (EC 6.2.1.1), encoded by ebv:F0358_08620.
- Acetyl-CoA + Dihydrolipoamide <-> S-Acetyldihydrolipoamide + CoA in the cytosol. DIHYDLIPACETRANS-RXN (EC 2.3.1.12), encoded by ebv:F0358_01685.
- Lipoamide + 2-Hydroxyethyl-ThPP <-> TPP + S-Acetyldihydrolipoamide in the cytosol. 2-(alpha-Hydroxyethyl)thiamine diphosphate:lipoamide (EC 1.2.4.1), encoded by ebv:F0358_01690 or ebv:F0358_05790.
- Pyruvate + TPP + H+ -> CO2 + 2-Hydroxyethyl-ThPP in the cytosol. pyruvate dehydrogenase E1 component alpha subunit (EC 1.2.4.1, 2.2.1.6, 4.1.1.1), encoded by rub:GBA63_11955 or ebv:F0358_01690 or ebv:F0358_05790 or ebv:F0358_05090 or metb:AW729_07185.
- H2O + NADP + Acetaldehyde <-> NADPH + Acetate + 2 H+ in the cytosol. Aldehyde Dehydrogenase, Putative / Antiquitin, Putative (EC 1.2.1.3, 1.2.1.4, 1.2.1.5), encoded by ebv:F0358_04870.
- beta-D-Glucose + ATP <-> beta-D-Glucose 6-phosphate + ADP + H+ in the cytosol. Glucokinase (EC 2.7.1.1, 2.7.1.2), encoded by myl:C3E77_01360.
- D-glucose-6-phosphate <-> beta-D-Glucose 6-phosphate in the cytosol. Glucose-6-Phosphate Isomerase (EC 5.1.3.15, 5.3.1.9), encoded by ebv:F0358_04020.
- beta-D-Glucose 6-phosphate <-> D-fructose-6-phosphate in the cytosol. Glucose-6-Phosphate Isomerase (EC 5.3.1.9), encoded by ebv:F0358_04020.
- Glucose-1-phosphate <-> D-glucose-6-phosphate in the cytosol. Phosphoglucomutase (EC 5.4.2.2, 5.4.2.5), encoded by ebv:F0358_02070 or sll:SLITO_v1c08020.
- NAD + Dihydrolipoamide-E <-> Enzyme N6-(lipoyl)lysine + NADH + H+ in the cytosol. Enzyme N6-(Dihydrolipoyl)Lysine:Nad+ Oxidoreductase; Dihydrolipoyl Dehydrogenase (EC 1.8.1.4), encoded by ebv:F0358_11940.
- 3-Phosphoglycerate <-> 2-Phospho-D-glycerate in the cytosol. 2-Phospho-D-glycerate 2,3-phosphomutase (EC 5.4.2.1, 5.4.2.11, 5.4.2.12), encoded by ebv:F0358_07070 or ppz:H045_18970.
- 2-Phospho-D-glycerate <-> H2O + Phosphoenolpyruvate in the cytosol. 14-3-2-protein (EC 4.2.1.11), encoded by pfla:Pflav_081640 or ebv:F0358_01070.
- ADP + Phosphoenolpyruvate + H+ <-> ATP + Pyruvate in the cytosol. ATP:pyruvate 2-O-phosphotransferase (EC 2.7.1.40), encoded by ebv:F0358_04255.
- ATP + Oxaloacetate <-> ADP + CO2 + Phosphoenolpyruvate in the cytosol. ATP:oxaloacetate carboxy-lyase (transphosphorylating) (EC 4.1.1.49), encoded by ebv:F0358_04280.
- Oxaloacetate + GTP <-> CO2 + GDP + Phosphoenolpyruvate in the cytosol. Gtp:Oxaloacetate Carboxy-Lyase (Adding Gtp;Phosphoenolpyruvate-Forming) (EC 4.1.1.32), encoded by tbz:BK011_03200.
- H2O + Glucose-1-phosphate -> Phosphate + ALPHA-D-GLUCOSE in the cytosol. Alpha-D-Glucose-1-Phosphate Phosphohydrolase (EC 3.1.3.10), encoded by este:HNV03_00945.
- ALPHA-D-GLUCOSE + ATP <-> 6-O-phosphonato-alpha-D-glucopyranose + ADP + H+ in the cytosol. ATP:alpha-D-glucose 6-phosphotransferase (EC 2.7.1.1, 2.7.1.2), encoded by myl:C3E77_01360.
- 6-O-phosphonato-alpha-D-glucopyranose <-> 6-O-phosphonato-beta-D-fructofuranose in the cytosol. RXN-6182 (EC 5.3.1.9), encoded by ebv:F0358_04020.
- ATP + 6-O-phosphonato-beta-D-fructofuranose <-> ADP + H+ + 1,6-di-O-phosphonato-beta-D-fructofuranose in the cytosol. 6-phosphofructokinase (EC 2.7.1.11), encoded by ebv:F0358_11030.
- 1,6-di-O-phosphonato-beta-D-fructofuranose <-> Glycerone-phosphate + Glyceraldehyde3-phosphate in the cytosol. 1,6-Diphosphofructose aldolase (EC 4.1.2.13), encoded by ebv:F0358_07805.
- Glyceraldehyde3-phosphate <-> Glycerone-phosphate in the cytosol. Triosephosphate Isomerase (EC 5.3.1.1), encoded by peo:AS203_08950 or ebv:F0358_01565.
- NAD + Phosphate + Glyceraldehyde3-phosphate <-> NADH + H+ + 1,3-Bisphospho-D-glycerate in the cytosol. 3-phosphoglyceraldehyde dehydrogenase (EC 1.2.1.12, 1.2.1.59), encoded by ebv:F0358_00870 or ebv:F0358_11025.
- ATP + 3-Phosphoglycerate <-> 1,3-Bisphospho-D-glycerate + ADP in the cytosol. 3-PGK (EC 2.7.2.3), encoded by ebv:F0358_04560.
- H2O + 1,6-di-O-phosphonato-beta-D-fructofuranose <-> Phosphate + 6-O-phosphonato-beta-D-fructofuranose in the cytosol. D-fructose 1,6-diphosphatase (EC 3.1.3.11), encoded by ebv:F0358_03610.
- Oxaloacetate + ITP -> CO2 + Phosphoenolpyruvate + IDP in the cytosol. Itp:Oxaloacetate Carboxy-Lyase (Adding Itp; Phosphoenolpyruvate-Forming) (EC 4.1.1.32), encoded by tbz:BK011_03200.

Genes: peo:AS203_08950, ebv:F0358_01565, ebv:F0358_04255, elb:VO54_01072, sld:T261_0279, ebv:F0358_13815, ebv:F0358_11790, chk:D4L85_31480, bxe:Bxe_C1266, paej:H70737_30070, efd:EFD32_0104, myl:C3E77_01360, ebv:F0358_07805, ebv:F0358_02070, sll:SLITO_v1c08020, ebv:F0358_11940, ebv:F0358_01685, ebv:F0358_07070, ppz:H045_18970, ebv:F0358_11030, ebv:F0358_03610, este:HNV03_00945, rub:GBA63_11955, ebv:F0358_01690, ebv:F0358_05790, ebv:F0358_05090, metb:AW729_07185, ebv:F0358_04560, ebv:F0358_00870, ebv:F0358_11025, ebv:F0358_08620, pfla:Pflav_081640, ebv:F0358_01070, ebv:F0358_04020, ebv:F0358_04280, ebv:F0358_04870, tbz:BK011_03200

Subsystem: Glycolysis / Gluconeogenesis